# Biosynthesis of cofactors - Thermobifida halotolerans (part 2 of 2)
KEGG pathway thao01240
Organism: Thermobifida halotolerans (Prokaryotes > Bacteria > Actinomycetota > Thermobifida)
The steps and any description are KEGG's general ones. This genome's genes are matched to them by orthology.

## Riboflavin biosynthesis, plants and bacteria, GTP => riboflavin/FMN/FAD (module M00125, partly present)
5. New starting compound: D-Ribulose 5-phosphate => L-3,4-Dihydroxybutan-2-one 4-phosphate. D-Ribulose 5-phosphate <=> L-3,4-Dihydroxybutan-2-one 4-phosphate + Formate (R07281, EC 4.1.99.12). Catalysed by 3,4-dihydroxy 2-butanone 4-phosphate synthase / GTP cyclohydrolase II: NI17_002805.
6. 5-Amino-6-(1-D-ribitylamino)uracil + L-3,4-Dihydroxybutan-2-one 4-phosphate => 6,7-Dimethyl-8-(D-ribityl)lumazine. 5-Amino-6-(1-D-ribitylamino)uracil + L-3,4-Dihydroxybutan-2-one 4-phosphate <=> 6,7-Dimethyl-8-(D-ribityl)lumazine + 2 H2O + Orthophosphate (R04457, EC 2.5.1.78). Catalysed by 6,7-dimethyl-8-ribityllumazine synthase: NI17_002810.
7. 6,7-Dimethyl-8-(D-ribityl)lumazine => Riboflavin. 2 6,7-Dimethyl-8-(D-ribityl)lumazine <=> Riboflavin + 5-Amino-6-(1-D-ribitylamino)uracil (R00066, EC 2.5.1.9). Catalysed by riboflavin synthase: NI17_002795.
8. Riboflavin => FMN. ATP + Riboflavin <=> ADP + FMN (R00549, EC 2.7.1.26). Catalysed by riboflavin kinase / FMN adenylyltransferase: NI17_001005.
9. FMN => FAD. ATP + FMN <=> Diphosphate + FAD (R00161, EC 2.7.7.2). Catalysed by riboflavin kinase / FMN adenylyltransferase: NI17_001005.

## Thiamine biosynthesis, prokaryotes, AIR (+ DXP/glycine) => TMP/TPP (module M00895, partly present)
1. Sulfur-carrier protein => Adenylyl-[sulfur-carrier protein]. Reaction R07459. No gene is listed for this step.
2. Adenylyl-[sulfur-carrier protein] => Thiocarboxy-[sulfur-carrier protein]. [Enzyme]-S-sulfanylcysteine + Adenylyl-[sulfur-carrier protein] + Reduced acceptor <=> AMP + Thiocarboxy-[sulfur-carrier protein] + [Enzyme]-cysteine + Acceptor (R07461, EC 2.8.1.4). Catalysed by tRNA uracil 4-sulfurtransferase: thiI (NI17_002575).
3. New starting compound: Glycine => Iminoglycine. Glycine + Oxygen <=> Iminoglycine + Hydrogen peroxide (R07463, EC 1.4.3.19). Catalysed by glycine oxidase: thiO (NI17_002605).
4. 1-Deoxy-D-xylulose 5-phosphate + Iminoglycine + Thiocarboxy-[sulfur-carrier protein] => 2-[(2R,5Z)-2-Carboxy-4-methylthiazol-5(2H)-ylidene]ethyl phosphate. 1-Deoxy-D-xylulose 5-phosphate + Iminoglycine + Thiocarboxy-[sulfur-carrier protein] <=> 2-[(2R,5Z)-2-Carboxy-4-methylthiazol-5(2H)-ylidene]ethyl phosphate + Sulfur-carrier protein + 2 H2O (R10247, EC 2.8.1.10). Catalysed by thiazole synthase: NI17_002595.
5. 2-[(2R,5Z)-2-Carboxy-4-methylthiazol-5(2H)-ylidene]ethyl phosphate => 2-(2-Carboxy-4-methylthiazol-5-yl)ethyl phosphate. Reaction R09977. No gene is listed for this step.
6. New starting compound: Aminoimidazole ribotide => 4-Amino-2-methyl-5-(phosphooxymethyl)pyrimidine. Reaction R03472. No gene is listed for this step.
7. 4-Amino-2-methyl-5-(phosphooxymethyl)pyrimidine => 4-Amino-5-hydroxymethyl-2-methylpyrimidine diphosphate. ATP + 4-Amino-2-methyl-5-(phosphooxymethyl)pyrimidine <=> ADP + 4-Amino-5-hydroxymethyl-2-methylpyrimidine diphosphate (R04509, EC 2.7.4.7). Catalysed by hydroxymethylpyrimidine/phosphomethylpyrimidine kinase: thiD (NI17_014020).
8. 4-Amino-5-hydroxymethyl-2-methylpyrimidine diphosphate + 2-(2-Carboxy-4-methylthiazol-5-yl)ethyl phosphate => Thiamin monophosphate. 4-Amino-5-hydroxymethyl-2-methylpyrimidine diphosphate + 2-(2-Carboxy-4-methylthiazol-5-yl)ethyl phosphate <=> Thiamin monophosphate + Diphosphate + CO2 (R10712, EC 2.5.1.3). Catalysed by thiamine-phosphate pyrophosphorylase: NI17_002615.
9. Thiamin monophosphate => Thiamin diphosphate. ATP + Thiamin monophosphate <=> ADP + Thiamin diphosphate (R00617, EC 2.7.4.16). Catalysed by thiamine-monophosphate kinase: NI17_000150.

## NAD biosynthesis, aspartate => quinolinate => NAD (module M00115, partly present)
1. L-Aspartate => Iminoaspartate. L-Aspartate + Oxygen <=> Iminoaspartate + Hydrogen peroxide (R00481, EC 1.4.3.16). Catalysed by L-aspartate oxidase: NI17_018255.
2. Iminoaspartate => Quinolinate. Quinolinate + 2 H2O + Orthophosphate <=> Iminoaspartate + Glycerone phosphate (R04292, EC 2.5.1.72). Catalysed by quinolinate synthase: nadA (NI17_023700).
3. Quinolinate => Nicotinate D-ribonucleotide. Reaction R03348. No gene is listed for this step.
4. Nicotinate D-ribonucleotide => Deamino-NAD+. ATP + Nicotinate D-ribonucleotide <=> Diphosphate + Deamino-NAD+ (R03005, EC 2.7.7.18). Catalysed by nicotinate-nucleotide adenylyltransferase: NI17_013475.
5. Deamino-NAD+ => NAD+. ATP + Deamino-NAD+ + L-Glutamine + H2O <=> AMP + Diphosphate + NAD+ + L-Glutamate (R00257, EC 6.3.5.1). Catalysed by NAD+ synthase (glutamine-hydrolysing): NI17_002305.

## Molybdenum cofactor biosynthesis, GTP => molybdenum cofactor (module M00880, partly present)
1. GTP => (8S)-3',8-Cyclo-7,8-dihydroguanosine 5'-triphosphate. GTP + S-Adenosyl-L-methionine + Reduced acceptor <=> (8S)-3',8-Cyclo-7,8-dihydroguanosine 5'-triphosphate + 5'-Deoxyadenosine + L-Methionine + Acceptor (R09394, EC 4.1.99.22). Catalysed by GTP 3',8-cyclase: moaA (NI17_004350).
2. (8S)-3',8-Cyclo-7,8-dihydroguanosine 5'-triphosphate => Precursor Z. (8S)-3',8-Cyclo-7,8-dihydroguanosine 5'-triphosphate + H2O <=> Precursor Z + Diphosphate (R11372, EC 4.6.1.17). Catalysed by cyclic pyranopterin monophosphate synthase: moaC (NI17_022565).
3. Precursor Z => Molybdopterin. Precursor Z + 2 Thiocarboxy-[sulfur-carrier protein] <=> Molybdopterin + 2 Sulfur-carrier protein (R09395, EC 2.8.1.12). Catalysed by molybdopterin synthase catalytic subunit: NI17_023440.
4. Molybdopterin => Adenylated molybdopterin. Reaction R09726. No gene is listed for this step.
5. Adenylated molybdopterin => Molybdoenzyme molybdenum cofactor. Adenylated molybdopterin + Molybdate <=> Molybdoenzyme molybdenum cofactor + AMP + H2O (R09735, EC 2.10.1.1). Catalysed by molybdopterin molybdotransferase: NI17_013010, NI17_022560.

## C1-unit interconversion, prokaryotes (module M00140, partly present)
1. Tetrahydrofolate => 5,10-Methylenetetrahydrofolate. 5,10-Methylenetetrahydrofolate + Glycine + H2O <=> Tetrahydrofolate + L-Serine (R00945, EC 2.1.2.1). Catalysed by glycine hydroxymethyltransferase: NI17_014640.
2. 5,10-Methylenetetrahydrofolate <=> 5,10-Methenyltetrahydrofolate. 5,10-Methylenetetrahydrofolate + NADP+ <=> 5,10-Methenyltetrahydrofolate + NADPH (R01220, EC 1.5.1.5). Catalysed by methylenetetrahydrofolate dehydrogenase (NADP+) / methenyltetrahydrofolate cyclohydrolase: NI17_015775.
3. 5,10-Methenyltetrahydrofolate <=> 10-Formyltetrahydrofolate. 5,10-Methenyltetrahydrofolate + H2O <=> 10-Formyltetrahydrofolate + H+ (R01655, EC 3.5.4.9). Catalysed by methylenetetrahydrofolate dehydrogenase (NADP+) / methenyltetrahydrofolate cyclohydrolase: NI17_015775.
4. 10-Formyltetrahydrofolate => Tetrahydrofolate. Reaction R00943. No gene is listed for this step.

## Further reactions
* Cobalt-sirohydrochlorin => Cobalt-factor III. Cobalt-sirohydrochlorin + S-Adenosyl-L-methionine <=> Cobalt-factor III + S-Adenosyl-L-homocysteine (R05808, EC 2.1.1.151). Catalysed by precorrin-2 C20-methyltransferase / precorrin-3B C17-methyltransferase: NI17_022100.
* Cobalt-precorrin 4 => Cobalt-precorrin 5A. Cobalt-precorrin 4 + S-Adenosyl-L-methionine <=> Cobalt-precorrin 5A + S-Adenosyl-L-homocysteine (R05810, EC 2.1.1.271). Catalysed by precorrin-4/cobalt-precorrin-4 C11-methyltransferase: NI17_022065.
* Cobalt-precorrin 6 => Cobalt-dihydro-precorrin 6. Cobalt-precorrin 6 + NADH + H+ <=> Cobalt-dihydro-precorrin 6 + NAD+ (R05812, EC 1.3.1.106). Catalysed by precorrin-6A/cobalt-precorrin-6A reductase: NI17_022040.
* Cobalt-dihydro-precorrin 6 => Cobalt-precorrin 7. Cobalt-dihydro-precorrin 6 + S-Adenosyl-L-methionine <=> Cobalt-precorrin 7 + S-Adenosyl-L-homocysteine + CO2 (R07774, EC 2.1.1.196). Catalysed by precorrin-6B C5,15-methyltransferase / cobalt-precorrin-6B C5,C15-methyltransferase: NI17_022060.
* Cobalt-precorrin 7 => Cobalt-precorrin 8. Cobalt-precorrin 7 + S-Adenosyl-L-methionine <=> Cobalt-precorrin 8 + S-Adenosyl-L-homocysteine (R07775, EC 2.1.1.289). Catalysed by precorrin-6B C5,15-methyltransferase / cobalt-precorrin-6B C5,C15-methyltransferase: NI17_022060.
* Cobalt-precorrin 8 <=> Cobyrinate (R05814, EC 5.4.99.60). Catalysed by precorrin-8X/cobalt-precorrin-8 methylmutase: NI17_022105.
* Cobyrinate => Cob(II)yrinate a,c diamide. Cobyrinate + 2 L-Glutamine + 2 ATP + 2 H2O <=> Cob(II)yrinate a,c diamide + 2 L-Glutamate + 2 ADP + 2 Orthophosphate (R05815, EC 6.3.5.11). Catalysed by cobyrinic acid a,c-diamide synthase: NI17_022045.
* Malonyl-[acp] methyl ester => 3-Ketoglutaryl-[acp] methyl ester. Malonyl-[acp] methyl ester + Malonyl-[acyl-carrier protein] <=> 3-Ketoglutaryl-[acp] methyl ester + CO2 + Acyl-carrier protein (R10115, EC 2.3.1.179). Catalysed by 3-oxoacyl-[acyl-carrier-protein] synthase II: fabF (NI17_012135).
* 3-Ketoglutaryl-[acp] methyl ester => 3-Hydroxyglutaryl-[acp] methyl ester. 3-Ketoglutaryl-[acp] methyl ester + NADPH + H+ <=> 3-Hydroxyglutaryl-[acp] methyl ester + NADP+ (R10116, EC 1.1.1.100). Catalysed by 3-oxoacyl-[acyl-carrier protein] reductase: NI17_005935, NI17_006010, NI17_007190, fabG (NI17_011235), fabG (NI17_014310), NI17_017830, NI17_018930.
* Glutaryl-[acp] methyl ester => 3-Ketopimeloyl-[acp] methyl ester. Glutaryl-[acp] methyl ester + Malonyl-[acyl-carrier protein] <=> 3-Ketopimeloyl-[acp] methyl ester + CO2 + Acyl-carrier protein (R10119, EC 2.3.1.179). Catalysed by 3-oxoacyl-[acyl-carrier-protein] synthase II: fabF.
* 3-Ketopimeloyl-[acp] methyl ester => 3-Hydroxypimeloyl-[acp] methyl ester. 3-Ketopimeloyl-[acp] methyl ester + NADPH + H+ <=> 3-Hydroxypimeloyl-[acp] methyl ester + NADP+ (R10120, EC 1.1.1.100). Catalysed by 3-oxoacyl-[acyl-carrier protein] reductase: NI17_005935, NI17_006010, NI17_007190, fabG, NI17_017830, NI17_018930.
* 2-Polyprenyl-6-hydroxyphenol => 2-Polyprenyl-6-methoxyphenol. 2-Polyprenyl-6-hydroxyphenol + S-Adenosyl-L-methionine <=> 2-Polyprenyl-6-methoxyphenol + S-Adenosyl-L-homocysteine (R08769, EC 2.1.1.222). Catalysed by 2-polyprenyl-6-hydroxyphenyl methylase / 3-demethylubiquinone-9 3-methyltransferase: NI17_005105.
* 2-Methoxy-6-all-trans-polyprenyl-1,4-benzoquinol => 5-Methoxy-2-methyl-3-(all-trans-polyprenyl)benzene-1,4-diol. S-Adenosyl-L-methionine + 2-Methoxy-6-all-trans-polyprenyl-1,4-benzoquinol <=> S-Adenosyl-L-homocysteine + 5-Methoxy-2-methyl-3-(all-trans-polyprenyl)benzene-1,4-diol (R09737, EC 2.1.1.201). Catalysed by demethylmenaquinone methyltransferase / 2-methoxy-6-polyprenyl-1,4-benzoquinol methylase: NI17_016540.
* 3-Demethylubiquinol => Ubiquinol. S-Adenosyl-L-methionine + 3-Demethylubiquinol <=> S-Adenosyl-L-homocysteine + Ubiquinol (R12657, EC 2.1.1.64). Catalysed by 2-polyprenyl-6-hydroxyphenyl methylase / 3-demethylubiquinone-9 3-methyltransferase: NI17_005105.
* L-Tryptophan => L-Formylkynurenine. L-Tryptophan + Oxygen <=> L-Formylkynurenine (R00678, EC 1.13.11.11). Catalysed by tryptophan 2,3-dioxygenase: NI17_001980, NI17_008285.
* 3-Hydroxy-L-kynurenine => 3-Hydroxyanthranilate. 3-Hydroxy-L-kynurenine + H2O <=> 3-Hydroxyanthranilate + L-Alanine (R02668, EC 3.7.1.3). Catalysed by kynureninase: kynU (NI17_001985).
* D-Fructose 6-phosphate => D-Mannose 6-phosphate. D-Mannose 6-phosphate <=> D-Fructose 6-phosphate (R00772, EC 5.3.1.8). Catalysed by mannose-6-phosphate isomerase: manA (NI17_020090).
* 7,8-Dihydroneopterin => 6-(Hydroxymethyl)-7,8-dihydropterin. 7,8-Dihydroneopterin <=> Glycolaldehyde + 6-(Hydroxymethyl)-7,8-dihydropterin (R03504, EC 4.1.2.25). Catalysed by 7,8-dihydroneopterin aldolase/epimerase/oxygenase: folB (NI17_018315).
* 6-(Hydroxymethyl)-7,8-dihydropterin => Dihydropteroate. 6-(Hydroxymethyl)-7,8-dihydropterin + 4-Aminobenzoate <=> Dihydropteroate + H2O (R03066, EC 2.5.1.15). Catalysed by dihydropteroate synthase: folP (NI17_004185), folP (NI17_018325).
* 6-Hydroxymethyl-7,8-dihydropterin diphosphate => Dihydropteroate. 6-Hydroxymethyl-7,8-dihydropterin diphosphate + 4-Aminobenzoate <=> Diphosphate + Dihydropteroate (R03067, EC 2.5.1.15). Catalysed by dihydropteroate synthase: folP.
* Dihydropteroate => Dihydrofolate. ATP + Dihydropteroate + L-Glutamate <=> ADP + Orthophosphate + Dihydrofolate (R02237, EC 6.3.2.12, 6.3.2.17). Catalysed by dihydrofolate synthase / folylpolyglutamate synthase: NI17_013585.
* D-Glucose 1-phosphate => UDP-glucose. UTP + D-Glucose 1-phosphate <=> Diphosphate + UDP-glucose (R00289, EC 2.7.7.9). Catalysed by UTP--glucose-1-phosphate uridylyltransferase: galU (NI17_022555).
* UDP-glucose => UDP-glucuronate. UDP-glucose + H2O + 2 NAD+ <=> UDP-glucuronate + 2 NADH + 2 H+ (R00286, EC 1.1.1.22). Catalysed by UDPglucose 6-dehydrogenase: NI17_015610.
* 2-Oxo-3-hydroxy-4-phosphobutanoate <=> O-Phospho-4-hydroxy-L-threonine. O-Phospho-4-hydroxy-L-threonine + 2-Oxoglutarate <=> 2-Oxo-3-hydroxy-4-phosphobutanoate + L-Glutamate (R05085, EC 2.6.1.52). Catalysed by phosphoserine aminotransferase: NI17_021625.
* 3-Amino-2-oxopropyl phosphate => Pyridoxine phosphate. 3-Amino-2-oxopropyl phosphate + 1-Deoxy-D-xylulose 5-phosphate <=> Pyridoxine phosphate + Orthophosphate + 2 H2O (R05838, EC 2.6.99.2). Catalysed by pyridoxine 5-phosphate synthase: NI17_009680.
* Pyridoxine phosphate => Pyridoxal phosphate. Pyridoxine phosphate + Oxygen <=> Hydrogen peroxide + Pyridoxal phosphate (R00278, EC 1.4.3.5). Catalysed by pyridoxamine 5'-phosphate oxidase: NI17_018175, pdxH (NI17_021640).
* (2S)-2-Phospholactate => (2S)-Lactyl-2-diphospho-5'-guanosine. (2S)-2-Phospholactate + GTP <=> (2S)-Lactyl-2-diphospho-5'-guanosine + Diphosphate (R09397, EC 2.7.7.68). Catalysed by 2-phospho-L-lactate/phosphoenolpyruvate guanylyltransferase: cofC (NI17_000080).
* (2S)-Lactyl-2-diphospho-5'-guanosine + 7,8-Didemethyl-8-hydroxy-5-deazariboflavin => Coenzyme F420-0. 7,8-Didemethyl-8-hydroxy-5-deazariboflavin + (2S)-Lactyl-2-diphospho-5'-guanosine <=> Coenzyme F420-0 + GMP (R09398, EC 2.7.8.28). Catalysed by LPPG:FO 2-phospho-L-lactate transferase: NI17_015395.
* 6-Amino-6-deoxyfutalosine => Futalosine. 6-Amino-6-deoxyfutalosine + H2O <=> Futalosine + Ammonia (R10695, EC 3.5.4.40). Catalysed by aminodeoxyfutalosine deaminase: NI17_021065.
* 3-Aminopropanal => beta-Alanine. 3-Aminopropanal + NAD+ + H2O <=> beta-Alanine + NADH + H+ (R00904, EC 1.2.1.3). Catalysed by aldehyde dehydrogenase (NAD+): NI17_005640, NI17_006810, NI17_010965.
* D-Ribose 5-phosphate + D-Glyceraldehyde 3-phosphate + L-Glutamine => Pyridoxal phosphate. D-Ribose 5-phosphate + D-Glyceraldehyde 3-phosphate + L-Glutamine <=> Pyridoxal phosphate + L-Glutamate + 3 H2O + Orthophosphate (R10089, EC 4.3.3.6). Catalysed by pyridoxal 5'-phosphate synthase pdxS subunit: pdxS (NI17_012895); pyridoxal 5'-phosphate synthase pdxT subunit: pdxT (NI17_012890).
* 7,8-Dihydroneopterin 3'-triphosphate => 7,8-Dihydroneopterin. 7,8-Dihydroneopterin 3'-triphosphate + 3 H2O <=> 7,8-Dihydroneopterin + 3 Orthophosphate (R04620, EC 3.1.3.1). Catalysed by alkaline phosphatase D: NI17_004135.
* Chorismate => 4-Amino-4-deoxychorismate. Chorismate + L-Glutamine <=> 4-Amino-4-deoxychorismate + L-Glutamate (R01716, EC 2.6.1.85). Catalysed by para-aminobenzoate synthetase: NI17_007025, pabB (NI17_019200).
* Phylloquinone => Phylloquinol. Phylloquinone + NADH + H+ <=> Phylloquinol + NAD+ (R03816, EC 1.6.5.2). Catalysed by NAD(P)H dehydrogenase (quinone): NI17_008565; NAD(P)H dehydrogenase (quinone): wrbA (NI17_009015); NAD(P)H dehydrogenase (quinone): NI17_002620.
* Heme => Heme O. Heme + H2O + trans,trans-Farnesyl diphosphate <=> Heme O + Diphosphate (R07411, EC 2.5.1.141). Catalysed by heme o synthase: NI17_012295.
* Heme O => Heme A. Heme O + H2O + 2 Acceptor <=> Heme A + 2 Reduced acceptor (R07412, EC 1.17.99.9). Catalysed by heme a synthase: NI17_012245.
* GTP => 7,8-Dihydroneopterin 3'-triphosphate. GTP + H2O <=> 7,8-Dihydroneopterin 3'-triphosphate + Formate (R00424, EC 3.5.4.16). Catalysed by GTP cyclohydrolase IA: folE (NI17_018330).
* 7,8-Dihydroneopterin 3'-triphosphate => 6-Pyruvoyltetrahydropterin. 7,8-Dihydroneopterin 3'-triphosphate <=> 6-Pyruvoyltetrahydropterin + Triphosphate (R04286, EC 4.2.3.12). Catalysed by 6-pyruvoyltetrahydropterin/6-carboxytetrahydropterin synthase: queD (NI17_008070).
* 4-Methyl-5-(2-phosphooxyethyl)thiazole + 4-Amino-5-hydroxymethyl-2-methylpyrimidine diphosphate => Thiamin monophosphate. 4-Amino-5-hydroxymethyl-2-methylpyrimidine diphosphate + 4-Methyl-5-(2-phosphooxyethyl)thiazole <=> Diphosphate + Thiamin monophosphate (R03223, EC 2.5.1.3). Catalysed by thiamine-phosphate pyrophosphorylase: NI17_002615.
* Menaquinone => Menaquinol. Menaquinone + H+ + NADH <=> Menaquinol + NAD+ (R02964, EC 1.6.5.2). Catalysed by NAD(P)H dehydrogenase (quinone): NI17_008565; NAD(P)H dehydrogenase (quinone): wrbA; NAD(P)H dehydrogenase (quinone): NI17_002620.
* NAD+ => NADP+. ATP + NAD+ <=> ADP + NADP+ (R00104, EC 2.7.1.23). Catalysed by NAD+ kinase: NI17_012500.
* Tetrahydrofolate <=> THF-L-glutamate. ATP + Tetrahydrofolate + L-Glutamate <=> ADP + Orthophosphate + THF-L-glutamate (R00942, EC 6.3.2.17). Catalysed by dihydrofolate synthase / folylpolyglutamate synthase: NI17_013585.
* Thiamine => 5-(2-Hydroxyethyl)-4-methylthiazole + 4-Amino-5-hydroxymethyl-2-methylpyrimidine. Thiamine + H2O <=> 4-Amino-5-hydroxymethyl-2-methylpyrimidine + 5-(2-Hydroxyethyl)-4-methylthiazole + H+ (R02133, EC 3.5.99.2). Catalysed by thiaminase (transcriptional activator TenA): tenA (NI17_019030).
* 4-Amino-5-hydroxymethyl-2-methylpyrimidine => 4-Amino-2-methyl-5-(phosphooxymethyl)pyrimidine. ATP + 4-Amino-5-hydroxymethyl-2-methylpyrimidine <=> ADP + 4-Amino-2-methyl-5-(phosphooxymethyl)pyrimidine (R03471, EC 2.7.1.49). Catalysed by hydroxymethylpyrimidine/phosphomethylpyrimidine kinase: thiD.
* Enzyme N6-(dihydrolipoyl)lysine <=> Enzyme N6-(lipoyl)lysine. Enzyme N6-(dihydrolipoyl)lysine + NAD+ <=> Enzyme N6-(lipoyl)lysine + NADH + H+ (R07618, EC 1.8.1.4). Catalysed by dihydrolipoyl dehydrogenase: lpdA (NI17_002360).
* L-Methionine => S-Adenosyl-L-methionine. Orthophosphate + Diphosphate + S-Adenosyl-L-methionine <=> ATP + L-Methionine + H2O (R00177, EC 2.5.1.6). Catalysed by S-adenosylmethionine synthetase: NI17_002715.
* Nicotinamide => Nicotinate. Nicotinamide + H2O <=> Nicotinate + Ammonia (R01268, EC 3.5.1.19). Catalysed by nicotinamidase/pyrazinamidase: NI17_014770.
* Nicotinate => Nicotinate D-ribonucleotide. Nicotinate D-ribonucleotide + Diphosphate + ADP + Orthophosphate <=> Nicotinate + 5-Phospho-alpha-D-ribose 1-diphosphate + ATP + H2O + H+ (R01724, EC 6.3.4.21). Catalysed by nicotinate phosphoribosyltransferase: NI17_014765.
* Cob(I)alamin => Cobamide coenzyme. ATP + Cob(I)alamin <=> Triphosphate + Cobamide coenzyme (R01492, EC 2.5.1.17). Catalysed by cob(I)alamin adenosyltransferase: NI17_014890; cob(I)alamin adenosyltransferase: cobO.
* L-Cysteine => [Enzyme]-S-sulfanylcysteine. [Enzyme]-cysteine + L-Cysteine <=> [Enzyme]-S-sulfanylcysteine + L-Alanine (R07460, EC 2.8.1.7). Catalysed by cysteine desulfurase: NI17_023825.
* THF-polyglutamate <=> THF-polyglutamate. ATP + THF-polyglutamate(n) + L-Glutamate <=> ADP + Orthophosphate + THF-polyglutamate(n+1) (R04241, EC 6.3.2.17). Catalysed by dihydrofolate synthase / folylpolyglutamate synthase: NI17_013585.

## Other genes on the map
* NI17_006015: phage antirepressor KilAC domain-containing protein [K00950; EC 2.7.6.3]
* folK (NI17_018310): 2-amino-4-hydroxy-6-hydroxymethyldihydropteridine diphosphokinase [K00950; EC 2.7.6.3]

## Modules complete in this genome
* Adenine ribonucleotide biosynthesis, IMP => ADP,ATP (M00049)
* Pyrimidine ribonucleotide biosynthesis, UMP => UDP/UTP,CDP/CTP (M00052)
* Pantothenate biosynthesis, valine/L-aspartate => pantothenate (M00119)
* Coenzyme A biosynthesis, pantothenate => CoA (M00120)
* Heme biosynthesis, plants and bacteria, glutamate => heme (M00121)
* Cobalamin biosynthesis, cobyrinate a,c-diamide => cobalamin (M00122)
* Siroheme biosynthesis, glutamyl-tRNA => siroheme (M00846)
* Lipoic acid biosynthesis, plants and bacteria, octanoyl-ACP => dihydrolipoyl-E2/H (M00881)
* Heme biosynthesis, bacteria, glutamyl-tRNA => coproporphyrin III => heme (M00926)
* Pyridoxal phosphate biosynthesis, R5P + glyceraldehyde-3P + glutamine => pyridoxal-P (M00916)
